One subsystem of FastCoreTest (opencobra/cobratoolbox), a genome-scale metabolic model of Homo sapiens: 31 reactions and 47 genes.

1. alcohol dehydrogenase (methanol), EC 1.1.1.1
   Nicotinamide adenine dinucleotide + methanol ⇌ proton + Nicotinamide adenine dinucleotide - reduced + formaldehyde  (cytosol)
   Genes: (ADH1A) or (ADH7) or (ADH6) or (ADH1B and ADH1A) or (ADH1B and ADH1C) or (ADH5) or (ADH4) or (ADH1C and ADH1A) or (ADH1B) or (ADHFE1) or (PTGR3) or (ADH1C) or (PTGR3)
   Evidence: PMID 11128434, 11762128, 12592711, 9806434

2. catalase A, peroxisomal, EC 1.11.1.6
   2 Hydrogen peroxide → O2 + 2 Water  (peroxisome)
   Genes: CAT
   Evidence: PMID 18634816, 18634817

3. decaprenyl synthase, EC 2.5.1.91
   7 Isopentenyl diphosphate + Farnesyl diphosphate → 7 Diphosphate + all trans Decaprenyl diphosphate  (cytosol)
   Evidence: PMID 16262699, 10586494
   Note: by analogy to other dimethyl transferase rxns. See PMID: 10586494, human interemidate (from C15 ->C50) not explicitly determined yet, however it is known to occur since this pathway is essential in Q10 synthesis. For human metabolism: may be associated w/ GeneID: 23590 TPRT - recheck lit in future IT and NJ

4. carboxylic acid dissociation, EC 4.2.1.1
   Water + carbon dioxide ⇌ proton + Bicarbonate  (cytosol)
   Genes: (CA3) or (CA12) or (CA13) or (CA4) or (CA7) or (CA14) or (CA7) or (CA12) or (CA1) or (CA9) or (CA2) or (CA6)
   Evidence: PMID 11101628, 11172051, 11676494, 14600151, 7574487

5. inorganic diphosphatase, endoplasmic reticulum, EC 3.6.1.1
   Water + Diphosphate → proton + 2 hydrogenphosphate  (endoplasmic reticulum)
   Genes: (G6PC1) or (G6PC3) or (G6PC2)

6. inorganic diphosphatase, nuclear, EC 3.6.1.1
   Water + Diphosphate → proton + 2 hydrogenphosphate  (nucleus)

7. Peroxidase (multiple substrates), EC 1.11.1.7
   Hydrogen peroxide + methanol → 2 Water + formaldehyde  (cytosol)
   Genes: (EPX) or (PRDX6)
   Evidence: PMID 10464338
   Note: RS/TV (6/3/05) Peroxidases can act on a variety of substrates which are oxidized, not just methanol.

8. Peroxidase (multiple substrates), EC 1.11.1.7
   Hydrogen peroxide + methanol → 2 Water + formaldehyde  (lysosome)
   Genes: MPO
   Evidence: PMID 10777476, 14972011
   Note: RS/TV (6/3/05) Peroxidases can act on a variety of substrates which are oxidized, not just methanol.

9. Thioredoxin (ubiquinone 10) reductase (NADPH), EC 1.8.1.9
   proton + Nicotinamide adenine dinucleotide phosphate - reduced + ubiquinone-10 → Nicotinamide adenine dinucleotide phosphate + Ubiquinol-10  (cytosol)
   Genes: (TXNRD1) or (TXNRD1) or (TXNRD1) or (TXNRD1)
   Evidence: PMID 12435734, 8577704, 8999974
   Note: Xia et al, 2003, JBC, 2141-2146

10. Thioredoxin (ubiquinone 10) reductase (NADH), EC 1.8.1.9
   proton + Nicotinamide adenine dinucleotide - reduced + ubiquinone-10 → Nicotinamide adenine dinucleotide + Ubiquinol-10  (cytosol)
   Genes: (TXNRD1) or (TXNRD1) or (TXNRD1) or (TXNRD1)
   Evidence: PMID 12435734, 8577704, 8999974
   Note: Xia et al, 2003, JBC, 2141-2146

11. Fe(II):oxygen oxidoreductase Porphyrin and chlorophyll metabolism EC:1.16.3.1
   4 proton + 4 Fe2+ + O2 ⇌ 2 Water + 4 Fe3+  (extracellular space)
   Genes: CP or ((FTL and FTH1) and CP) or (FTMT)
   Evidence: PMID 16405854, 2154449, 9162052, 9722559

12. RE0383, EC 1.1.1.2
   Nicotinamide adenine dinucleotide phosphate + L-gulonate ⇌ proton + Nicotinamide adenine dinucleotide phosphate - reduced + D-glucuronate  (cytosol)
   Genes: AKR1A1
   Evidence: PMID 1748675

13. RE2541, EC 3.2.1.31
   Water + gama-CEHC-glucuronide ⇌ proton + D-glucuronate + gama-carboxyethyl-hydroxychroman  (cytosol)
   Genes: KL
   Evidence: PMID 10191290

14. RE2405, EC 2.4.1.17
   UDP-D-glucuronate + gama-carboxyethyl-hydroxychroman → UDP + gama-CEHC-glucuronide  (cytosol)
   Genes: UGT1A1
   Evidence: PMID 10191290

15. RE3381, EC 3.2.1.31
   Water + alpha-CEHC-glucuronide ⇌ proton + D-glucuronate + 3'-carboxy-alpha-chromanol  (cytosol)
   Genes: KL
   Evidence: PMID 10191290, 10690708, 11087858, 11818531

16. RE2404, EC 2.4.1.17
   UDP-D-glucuronate + 3'-carboxy-alpha-chromanol → UDP + alpha-CEHC-glucuronide  (cytosol)
   Genes: UGT1A1
   Evidence: PMID 10191290

17. RE0702, EC 1.8.1.4
   proton + Hydrogen peroxide + thiocyanate ⇌ Water + hypothiocyanite  (extracellular space)
   Genes: LPO
   Evidence: PMID 11013238, 9665099

18. RE0936
   Water + beta-casomorphin ⇌ L-isoleucine + beta-casomorphin (1-6)  (extracellular space)
   Genes: ACE2
   Evidence: PMID 10969042, 11815627

19. RE0937
   Water + neocasomorphin ⇌ L-isoleucine + neocasomorphin (1-5)  (extracellular space)
   Genes: ACE2
   Evidence: PMID 10969042, 11815627

20. RE0938
   Water + apelin-13 ⇌ L-phenylalanine + apelin (1-12)  (extracellular space)
   Genes: ACE2
   Evidence: PMID 10969042, 11384769, 11815627

21. RE2269, EC 3.4.21.39
   2 Water + kinetensin ⇌ L-leucine + L-phenylalanine + kinetensin 1-7  (extracellular space)
   Genes: CMA1
   Evidence: PMID 1800960

22. RE2270, EC 3.4.17.1
   Water + kinetensin ⇌ L-leucine + kinetensin 1-8  (extracellular space)
   Genes: (CPA1) or (CPA2) or (CPA6) or (CPA5)
   Evidence: PMID 1800960

23. RE2273, EC 3.4.17.1
   Water + neuromedin N ⇌ L-leucine + neuromedin N (1-4)  (extracellular space)
   Genes: (CPA1) or (CPA2) or (CPA6) or (CPA5)
   Evidence: PMID 1309362

24. RE2304, EC 3.4.21.59
   2 Water + kinetensin ⇌ L-leucine + kinetensin 1-3 + kinetensin 4-8  (extracellular space)
   Genes: (TPSAB1) or (TPSB2) or (TPSD1)
   Evidence: PMID 1800960

25. RE1691, EC 2.8.1.1
   hydrogen cyanide + thiosulfate(2-) ⇌ proton + Sulfite + thiocyanate  (mitochondrion)
   Genes: TST
   Evidence: PMID 1953758, 9070219

26. RE1860, EC 3.1.4.37
   Water + 2',3'-cyclic UMP(1-) ⇌ proton + 3'-UMP(2-)  (extracellular space)
   Genes: CNP
   Evidence: PMID 12225906

27. RE2445, EC 3.4.15.1
   Water + N-acetyl-seryl-aspartyl-lysyl-proline ⇌ N-acetyl-seryl-aspartate + lysyl-proline  (extracellular space)
   Genes: (ACE) or (ACE2)
   Evidence: PMID 11244003

28. RE2513, EC 1.11.1.7
   proton + Chloride + Hydrogen peroxide ⇌ Water + hypochlorous acid  (extracellular space)
   Genes: LPO
   Evidence: PMID 10753880

29. RE2514, EC 1.11.1.7
   proton + Nitrite + hypochlorous acid ⇌ Water + nitryl chloride  (extracellular space)
   Genes: LPO
   Evidence: PMID 9450756

30. RE2541, EC 3.2.1.31
   Water + gama-CEHC-glucuronide ⇌ proton + D-glucuronate + gama-carboxyethyl-hydroxychroman  (extracellular space)
   Genes: KL
   Evidence: PMID 10191290

31. RE3381, EC 3.2.1.31
   Water + alpha-CEHC-glucuronide ⇌ proton + D-glucuronate + 3'-carboxy-alpha-chromanol  (extracellular space)
   Genes: KL
   Evidence: PMID 10191290, 10690708, 11087858, 11818531

Genes: ADH1A, ADH7, ADH6, ADH1B, ADH1C, ADH5, ADH4, ADHFE1, PTGR3, CAT, CA3, CA12, CA13, CA4, CA7, CA14, CA1, CA9, CA2, CA6, G6PC1, G6PC3, G6PC2, EPX, PRDX6, MPO, TXNRD1, CP, FTL, FTH1, FTMT, AKR1A1, LPO, ACE2, TST, CNP, CMA1, CPA1, CPA2, CPA6, CPA5, TPSAB1, TPSB2, TPSD1, UGT1A1, ACE, KL

Subsystem: Miscellaneous